One subsystem of Path2Models BMID000000140831, a genome-scale metabolic model of Gardnerella vaginalis (strain 409-05): 22 reactions and 15 genes.
The model assigns no subsystems; reactions are grouped by the KEGG pathway of their KEGG reaction, so a group may be only a fragment of its pathway. Arrows are two-way because the pipeline did not curate directions.

1. 5,10-Methylenetetrahydrofolate:dUMP C-methyltransferase, EC 2.1.1.45
   (6R)-5,10-methylenetetrahydrofolate + dUMP <=> dTMP + dihydrofolate(2-)  (intracellular)
   Genes: HMPREF0424_0404 or MetaCyc_GJPT_407_MONOMER

2. 5,6,7,8-tetrahydrofolate:NAD+ oxidoreductase, EC 1.5.1.3
   H(+) + NADH(2-) + dihydrofolate(2-) <=> (6S)-5,6,7,8-tetrahydrofolate + NAD(+)  (intracellular)
   Genes: HMPREF0424_0405

3. dihydrofolate:NAD+ oxidoreductase, EC 1.5.1.3
   H(+) + NADH(2-) + folate <=> dihydrofolate(2-) + NAD(+)  (intracellular)
   Genes: HMPREF0424_0405

4. 5,6,7,8-tetrahydrofolate:NADP+ oxidoreductase, EC 1.5.1.3
   H(+) + dihydrofolate(2-) + NADPH <=> NADP(+) + (6S)-5,6,7,8-tetrahydrofolate  (intracellular)
   Genes: HMPREF0424_0405 or MetaCyc_GJPT_601_MONOMER or MetaCyc_GJPT_408_MONOMER

5. dihydrofolate:NADP+ oxidoreductase, EC 1.5.1.3
   H(+) + NADPH + folate <=> dihydrofolate(2-) + NADP(+)  (intracellular)
   Genes: HMPREF0424_0405

6. 5-methyltetrahydrofolate:NADP+ oxidoreductase, EC 1.5.1.20, 1.7.99.5
   H(+) + (6R)-5,10-methylenetetrahydrofolate + NADPH <=> 5-methyltetrahydrofolate(2-) + NADP(+)  (intracellular)
   Genes: HMPREF0424_0933

7. 5-methyltetrahydrofolate:NAD+ oxidoreductase, EC 1.5.1.20
   H(+) + NADH(2-) + (6R)-5,10-methylenetetrahydrofolate <=> 5-methyltetrahydrofolate(2-) + NAD(+)  (intracellular)
   Genes: HMPREF0424_0933 or MetaCyc_GJPT_930_MONOMER

8. 5-Methyltetrahydrofolate:L-homocysteine S-methyltransferase, EC 2.1.1.13, 2.1.1.14
   L-methionine zwitterion + (6S)-5,6,7,8-tetrahydrofolate <=> homocysteine zwitterion + 5-methyltetrahydrofolate(2-)  (intracellular)
   Genes: HMPREF0424_0934

9. 5-methyltetrahydrofolate:ferredoxin oxidoreductase, EC 1.5.7.1
   2 H(+) + 2 reduced ferredoxin + (6R)-5,10-methylenetetrahydrofolate <=> 2 oxidized ferredoxin + 5-methyltetrahydrofolate(2-)  (intracellular)
   Genes: HMPREF0424_0933

10. Trimethylsulfonium:tetrahydrofolate N-methyltransferase, EC 2.1.1.19
   H(+) + 5-methyltetrahydrofolate(2-) + dimethyl sulfide <=> trimethylsulfonium + (6S)-5,6,7,8-tetrahydrofolate  (intracellular)

11. 10-Formyltetrahydrofolate:5'-phosphoribosylglycinamide formyltransferase, EC 2.1.2.2
   H(+) + N(2)-formyl-N(1)-(5-phospho-D-ribosyl)glycinamide(2-) + (6S)-5,6,7,8-tetrahydrofolate <=> 10-formyltetrahydrofolate(2-) + N(1)-(5-phospho-D-ribosyl)glycinamide(1-)  (intracellular)
   Genes: HMPREF0424_1029 or HMPREF0424_0832 or HMPREF0424_1261

12. 10-Formyltetrahydrofolate:5'-phosphoribosyl-5-amino-4-imidazolecarboxamide formyltransferase, EC 2.1.2.3
   10-formyltetrahydrofolate(2-) + 5-amino-1-(5-phospho-D-ribosyl)imidazole-4-carboxamide(2-) <=> 5-formamido-1-(5-phospho-D-ribosyl)imidazole-4-carboxamide(2-) + (6S)-5,6,7,8-tetrahydrofolate  (intracellular)
   Genes: HMPREF0424_0832 or HMPREF0424_1029 or HMPREF0424_1261 or MetaCyc_GJPT_830_MONOMER

13. R04326, EC 2.1.2.2
   H2O + N(1)-(5-phospho-D-ribosyl)glycinamide(1-) + (6R)-5,10-methenyltetrahydrofolate <=> 2 H(+) + N(2)-formyl-N(1)-(5-phospho-D-ribosyl)glycinamide(2-) + (6S)-5,6,7,8-tetrahydrofolate  (intracellular)
   Genes: HMPREF0424_1029

14. 10-Formyltetrahydrofolate:L-methionyl-tRNA N-formyltransferase, EC 2.1.2.9
   (6S)-5,6,7,8-tetrahydrofolate + N-formylmethionyl-tRNA(fMet) <=> 10-formyltetrahydrofolate(2-) + Met-tRNA(Met)  (intracellular)
   Genes: HMPREF0424_0899

15. 5,10-Methenyltetrahydrofolate 5-hydrolase (decyclizing), EC 3.5.4.9, 6.3.4.3
   H2O + (6R)-5,10-methenyltetrahydrofolate <=> H(+) + 10-formyltetrahydrofolate(2-)  (intracellular)
   Genes: HMPREF0424_0600 or MetaCyc_GJPT_601_MONOMER

16. Formate:tetrahydrofolate ligase (ADP-forming), EC 3.5.4.9, 6.3.4.3
   ATP + formate + (6S)-5,6,7,8-tetrahydrofolate <=> 10-formyltetrahydrofolate(2-) + ADP + phosphate  (intracellular)
   Genes: HMPREF0424_1261 or HMPREF0424_0832 or HMPREF0424_1029 or MetaCyc_GJPT_1255_MONOMER

17. 10-Formyltetrahydrofolate amidohydrolase, EC 3.5.1.10
   H2O + 10-formyltetrahydrofolate(2-) <=> H(+) + formate + (6S)-5,6,7,8-tetrahydrofolate  (intracellular)

18. 5,6,7,8-tetrahydrofolate:NAD+ oxidoreductase, EC 1.5.1.3
   2 H(+) + 2 NADH(2-) + folate <=> (6S)-5,6,7,8-tetrahydrofolate + 2 NAD(+)  (intracellular)
   Genes: HMPREF0424_0405

19. 5,10-methylenetetrahydrofolate:NAD+ oxidoreductase, EC 1.5.1.15, 1.5.1.5
   (6R)-5,10-methylenetetrahydrofolate + NAD(+) <=> NADH(2-) + (6R)-5,10-methenyltetrahydrofolate  (intracellular)
   Genes: HMPREF0424_0600 or MetaCyc_GJPT_601_MONOMER

20. 5,10-methylenetetrahydrofolate:NADP+ oxidoreductase, EC 1.5.1.5
   (6R)-5,10-methylenetetrahydrofolate + NADP(+) <=> (6R)-5,10-methenyltetrahydrofolate + NADPH  (intracellular)
   Genes: HMPREF0424_0600 or MetaCyc_GJPT_601_MONOMER

21. 5,6,7,8-tetrahydrofolate:NADP+ oxidoreductase, EC 1.5.1.3
   2 H(+) + 2 NADPH + folate <=> 2 NADP(+) + (6S)-5,6,7,8-tetrahydrofolate  (intracellular)
   Genes: HMPREF0424_0405

22. 5,10-Methylenetetrahydrofolate:glycine hydroxymethyltransferase, EC 2.1.2.1
   (6R)-5,10-methylenetetrahydrofolate + H2O + glycine <=> L-serine + (6S)-5,6,7,8-tetrahydrofolate  (intracellular)

Subsystem: One carbon pool by folate